AGORA2 Cutibacterium acnes HL110PA1: Tryptophan metabolism
Organism: Cutibacterium acnes HL110PA1
10 reactions and 13 genes.

- 2-aminomuconate(2-) + H2O + H+ + NADPH -> 2-oxoadipate(2-) + NADP+ + Ammonium in the cytosol. 2-Aminomuconate Reductase (EC 1.5.1.-), encoded by WP_002543429.1. KEGG R01938; MetaNetX MNXR95807.
- 5-(beta-Formylethyl)-4,6-dihydroxypicolinate + H2O + NADP+ <-> 5-(beta-Carboxyethyl)-4,6-dihydroxypicolinate + 2 H+ + NADPH in the cytosol. 5-(2-Formylethyl)-4,6-dihydroxypicolinate: NADP+ Oxidoreductase, encoded by WP_002525975.1 or HMPREF9575_RS06055.
- 5-(beta-Formylethyl)-4,6-dihydroxypicolinate + H2O + NAD+ <-> 5-(beta-Carboxyethyl)-4,6-dihydroxypicolinate + 2 H+ + NADH in the cytosol. 5-(2-Formylethyl)-4,6-dihydroxypicolinate: NAD+ Oxidoreductase, encoded by HMPREF9575_RS06055 or WP_002525975.1.
- 2 3-hydroxyanthranilate + 4 O2 -> Cinnavalininate + 2 Hydrogen peroxide + 4 H+ + 2 superoxide in the cytosol. Catalase (EC 1.11.1.6), encoded by WP_002526031.1 or HMPREF9575_RS05005. KEGG R02670.
- N-(5-Phospho-D-ribosyl)anthranilate <-> 1-(2-Carboxyphenylamino)-1-deoxy-D-ribulose 5-phosphate in the cytosol. phosphoribosylanthranilate isomerase (EC 5.3.1.24), encoded by 765077.3.1834_7.peg. MetaNetX MNXR4422.
- 1-(2-Carboxyphenylamino)-1-deoxy-D-ribulose 5-phosphate + H+ -> C-(3-Indolyl)-glycerol 3-phosphate + CO2 + H2O in the cytosol. indole-3-glycerol-phosphate synthase (EC 4.1.1.48), encoded by 765077.3.1859_9.peg. MetaNetX MNXR3091.
- C-(3-Indolyl)-glycerol 3-phosphate + L-serine -> Glyceraldehyde 3-phosphate + H2O + L-tryptophan in the cytosol. tryptophan synthase (indoleglycerol phosphate) (EC 4.2.1.20), encoded by 765077.3.1857_10.peg or 765077.3.1858_11.peg. MetaNetX MNXR7565.
- C-(3-Indolyl)-glycerol 3-phosphate <-> Glyceraldehyde 3-phosphate + Indole in the cytosol. (1S,2R)-1-C-(indol-3-yl)glycerol 3-phosphate (EC 4.2.1.20), encoded by (HMPREF9575_RS02725 and HMPREF9575_RS02730) or HMPREF9575_RS05980. MetaNetX MNXR9546.
- Indole + L-serine -> H2O + L-tryptophan in the cytosol. tryptophan synthase (indole) (EC 4.2.1.122, 4.2.1.20), encoded by (HMPREF9575_RS02725 and HMPREF9575_RS02730) or HMPREF9575_RS05980.
- H2O + L-tryptophan -> Indole + Ammonium + Pyruvate in the cytosol. Tryptophanase (L-tryptophan) irreversible, encoded by HMPREF9575_RS02415.

Genes: WP_002543429.1, WP_002525975.1, HMPREF9575_RS06055, WP_002526031.1, HMPREF9575_RS05005, 765077.3.1859_9.peg, 765077.3.1834_7.peg, HMPREF9575_RS02415, 765077.3.1857_10.peg, 765077.3.1858_11.peg, HMPREF9575_RS02725, HMPREF9575_RS02730, HMPREF9575_RS05980